A KEGG organism pathway
Organism: Mesomycoplasma hyopneumoniae 168-L (Prokaryotes > Bacteria > Mycoplasmatota > Mesomycoplasma)
The steps and any description are KEGG's general ones. This genome's genes are matched to them by orthology.

[Genes]
* MHP168L_591: DNA polymerase III alpha subunit [K02337; EC 2.7.7.7]
* MHP168L_543: DNA polymerase III, alpha chain [K03763; EC 2.7.7.7]
* MHP168L_277: DNA polymerase III gamma and tau subunit [K02343; EC 2.7.7.7]
* MHP168L_281: DNA polymerase III delta subunit [K02341; EC 2.7.7.7]
* MHP168L_390: hypothetical protein [K02340; EC 2.7.7.7]
* MHP168L_002: DNA polymerase III beta subunit [K02338; EC 2.7.7.7]
* MHP168L_653: Replicative DNA helicase [K02314; EC 5.6.2.3]
* MHP168L_059: DNA primase [K02316; EC 2.7.7.101]
* MHP168L_342: Single-stranded DNA-binding protein [K03111]
* MHP168L_227: Single-strand binding protein [K03111]
* MHP168L_601: ribonuclease HII [K03470; EC 3.1.26.4]
* MHP168L_287: DNA ligase [K01972; EC 6.5.1.2]

The pathway described above: DNA replication - Mesomycoplasma hyopneumoniae 168-L
KEGG pathway mhyl03030
Class: Genetic Information Processing > Replication and repair
